Vitamin B6 metabolism in Homo sapiens
Subsystem of blankName (saracardoso/Metabolic_Models), a genome-scale metabolic model of Homo sapiens. It holds 11 reactions and 8 genes.

1. MAR04064, EC 3.1.3.74
   H2O + pyridoxal-phosphate -> Pi + pyridoxal  (cytosol)
   Genes: SH3BP1 or ENSG00000100101 or PHOSPHO2 or KLHL23 or PDXP
   Evidence: PMID 1322411, 14522954

2. MAR04065, EC 2.7.1.35
   ATP + pyridoxal -> ADP + H+ + pyridoxal-phosphate  (cytosol)
   Genes: PDXK
   Evidence: PMID 6088736

3. MAR04071, EC 1.1.3.12, 1.4.3.5
   H2O2 + pyridoxal <-> O2 + pyridoxine  (cytosol)
   Genes: PNPO
   Evidence: PMID 6088736, 9601034

4. MAR04066, EC 2.7.1.35
   ATP + pyridoxine -> ADP + H+ + pyridoxine-phosphate  (cytosol)
   Genes: PDXK
   Evidence: PMID 6088736

5. MAR04067, EC 1.4.3.5
   O2 + pyridoxine-phosphate -> H2O2 + pyridoxal-phosphate  (cytosol)
   Genes: PNPO
   Evidence: PMID 6088736, 9601034

6. MAR08725, EC 3.1.3.74
   H2O + pyridoxine-phosphate -> Pi + pyridoxine  (cytosol)
   Genes: PHOSPHO2 or PDXP Closed in the default model.

7. MAR08102, EC 1.2.3.1
   H2O + O2 + pyridoxal -> 4-pyridoxate + H2O2  (cytosol)
   Genes: AOX1

8. MAR04068, EC 2.7.1.35
   ATP + pyridoxamine -> ADP + H+ + pyridoxamine-phosphate  (cytosol)
   Genes: PDXK
   Evidence: PMID 6088736

9. MAR04069, EC 1.4.3.5
   H2O + O2 + pyridoxamine-phosphate -> H+ + H2O2 + NH3 + pyridoxal-phosphate  (cytosol)
   Genes: PNPO
   Evidence: PMID 6088736, 9601034

10. MAR08724, EC 3.1.3.74
   H2O + pyridoxamine-phosphate -> Pi + pyridoxamine  (cytosol)
   Genes: PHOSPHO2 or PDXP Closed in the default model.

11. MAR04070, EC 1.4.3.5
   H2O + O2 + pyridoxamine -> H+ + H2O2 + NH3 + pyridoxal  (cytosol)
   Genes: PNPO
   Evidence: PMID 6088736, 9601034

Genes: SH3BP1, ENSG00000100101, PHOSPHO2, KLHL23, PDXP, PDXK, PNPO, AOX1